Cardiolipin Biosynthesis CL(a-13:0/i-16:0/i-24:0/i-20:0) (SMP0046864, PW047770)

Organism: Homo sapiens
Category: Disease

Description:
Cardiolipin (CL) is an important component of the inner mitochondrial membrane where it constitutes about 20% of the total lipid composition. It is essential for the optimal function of numerous enzymes that are involved in mitochondrial energy metabolism. (Wikipedia) Cardiolipin biosynthesis occurs mainly in the mitochondria, but there also exists an alternative synthesis route for CDP-diacylglycerol that takes place in the endoplasmic reticulum. This second route may supplement this pathway. All membrane-localized enzymes are coloured dark green in the image. First, dihydroxyacetone phosphate (or glycerone phosphate) from glycolysis is used by the cytosolic enzyme glycerol-3-phosphate dehydrogenase [NAD(+)] to synthesize sn-glycerol 3-phosphate. Second, the mitochondrial outer membrane enzyme glycerol-3-phosphate acyltransferase esterifies an acyl-group to the sn-1 position of sn-glycerol 3-phosphate to form 1-acyl-sn-glycerol 3-phosphate (lysophosphatidic acid or LPA). Third, the enzyme 1-acyl-sn-glycerol-3-phosphate acyltransferase converts LPA into phosphatidic acid (PA or 1,2-diacyl-sn-glycerol 3-phosphate) by esterifying an acyl-group to the sn-2 position of the glycerol backbone. PA is then transferred to the inner mitochondrial membrane to continue cardiolipin synthesis. Fourth, magnesium-dependent phosphatidate cytidylyltransferase catalyzes the conversion of PA into CDP-diacylglycerol. Fifth, CDP-diacylglycerol--glycerol-3-phosphate 3-phosphatidyltransferase synthesizes phosphatidylglycerophosphate (PGP). Sixth, phosphatidylglycerophosphatase and protein-tyrosine phosphatase dephosphorylates PGP to form phosphatidylglycerol (PG). Last, cardiolipin synthase catalyzes the synthesis of cardiolipin by transferring a phosphatidyl group from a second CDP-diacylglycerol to PG. It requires a divalent metal cation cofactor. Newly synthesized cardiolipins undergo remodeling, a process carried out by the enzyme tafazzin. A mutated tafazzin gene disrupts this post-synthetic remodeling and causes Barth syndrome (BTHS), an X-linked human disease (PMID: 16973164). BTHS patients seem to lack acyl specificity and consequently, many potential cardiolipin species can exist (PMID: 16226238).

Proteins:
Phosphatidate cytidylyltransferase 2 (CDS2, O95674); Cardiolipin synthase (CRLS1, Q9UJA2); CDP-diacylglycerol--glycerol-3-phosphate 3-phosphatidyltransferase, mitochondrial (PGS1, Q32NB8); Glycerol-3-phosphate acyltransferase 1, mitochondrial (GPAM, Q9HCL2); Glycerol-3-phosphate dehydrogenase [NAD(+)], cytoplasmic (GPD1, P21695); Phosphatidylglycerophosphatase and protein-tyrosine phosphatase 1 (PTPMT1, Q8WUK0); 1-acyl-sn-glycerol-3-phosphate acyltransferase epsilon (AGPAT5, Q9NUQ2)

Metabolites:
Anteisotridecanoyl-CoA; CDP-DG(a-13:0/i-16:0); CDP-DG(i-24:0/i-20:0); CL(a-13:0/i-16:0/i-24:0/i-20:0); Coenzyme A; Cytidine monophosphate; Cytidine triphosphate; Dihydroxyacetone phosphate; Glycerol 3-phosphate; Hydrogen Ion; Isohexadecanoyl-CoA; LPA(a-13:0/0:0); NAD; NADH; PA(a-13:0/i-16:0); PG(a-13:0/i-16:0); PGP(a-13:0/i-16:0); Phosphate; Pyrophosphate; Water

Steps:
1. NADH + Dihydroxyacetone phosphate + Hydrogen Ion => NAD + Glycerol 3-phosphate; catalyst: Glycerol-3-phosphate dehydrogenase [NAD(+)], cytoplasmic (GPD1)
2. Anteisotridecanoyl-CoA + Glycerol 3-phosphate => Coenzyme A + LPA(a-13:0/0:0); catalyst: Glycerol-3-phosphate acyltransferase 1, mitochondrial (GPAM)
3. Isohexadecanoyl-CoA + LPA(a-13:0/0:0) => Coenzyme A + PA(a-13:0/i-16:0); catalyst: 1-acyl-sn-glycerol-3-phosphate acyltransferase epsilon (AGPAT5)
4. Cytidine triphosphate + PA(a-13:0/i-16:0) => CDP-DG(a-13:0/i-16:0) + Pyrophosphate; catalyst: Phosphatidate cytidylyltransferase 2 (CDS2); EC 2.7.7.41
5. CDP-DG(a-13:0/i-16:0) + Glycerol 3-phosphate => Cytidine monophosphate + PGP(a-13:0/i-16:0); catalyst: CDP-diacylglycerol--glycerol-3-phosphate 3-phosphatidyltransferase, mitochondrial (PGS1); EC 2.7.8.5
6. Water + PGP(a-13:0/i-16:0) => Phosphate + PG(a-13:0/i-16:0); catalyst: Phosphatidylglycerophosphatase and protein-tyrosine phosphatase 1 (PTPMT1)
7. CDP-DG(i-24:0/i-20:0) + PG(a-13:0/i-16:0) => Cytidine monophosphate + CL(a-13:0/i-16:0/i-24:0/i-20:0); catalyst: Cardiolipin synthase (CRLS1)

Linked pathways:
Glycolysis via Dihydroxyacetone phosphate

References:
PMID 16678169, PMID 21173190, PMID 22409430, PMID 18238778, PMID 16460752, PMID 24549054, PMID 7772607, PMID 14702039, PMID 17974005